Thiamine metabolism in Lactobacillus pasteurii DSM 23907 = CRBIP 24.76
Subsystem of Lactobacillus pasteurii DSM 23907 = CRBIP 24.76 (Tjmoutinho/Lactobacillus), a genome-scale metabolic model of Lactobacillus pasteurii DSM 23907 = CRBIP 24.76. It holds 6 reactions and 6 genes.
The model file names no subsystems; reactions are grouped by the subsystem or pathway that their identifiers have in BiGG, VMH, KEGG or MetaCyc, so a group may be only a fragment of its pathway.

1. ATP:thiamine diphosphotransferase, EC 2.7.6.2
   ATP + Thiamin ⇌ AMP + TPP + H+  (cytosol)
   Genes: 1423790_._3_._peg_._101

2. ATP:thiamin-phosphate phosphotransferase, EC 2.7.4.16
   ATP + H+ + Thiamine phosphate ⇌ ADP + TPP  (cytosol)
   Genes: 1423790_._3_._peg_._250

3. Thiamin hydrolase, EC 3.5.99.2
   H2O + Thiamin → H+ + Toxopyrimidine + 4-Methyl-5--2-hydroxyethyl-thiazole  (cytosol)
   Genes: 1423790_._3_._peg_._829

4. ATP:4-amino-5-hydroxymethyl-2-methylpyrimidine 5-phosphotransferase, EC 2.7.1.49
   ATP + Toxopyrimidine ⇌ ADP + H+ + 4-Amino-5-phosphomethyl-2-methylpyrimidine  (cytosol)
   Genes: 1423790_._3_._peg_._1320 or 1423790_._3_._peg_._779

5. ATP:4-amino-2-methyl-5-phosphomethylpyrimidine phosphotransferase, EC 2.7.4.7
   ATP + H+ + 4-Amino-5-phosphomethyl-2-methylpyrimidine ⇌ ADP + 4-Amino-2-methyl-5-diphosphomethylpyrimidine  (cytosol)
   Genes: 1423790_._3_._peg_._1320 or 1423790_._3_._peg_._779

6. 2-methyl-4-amino-5-hydroxymethylpyrimidine-diphosphate:4-methyl-5-(2-phosphoethyl)-thiazole 2-methyl-4-aminopyridine-5-methenyltransferase, EC 2.5.1.3
   4-Methyl-5--2-phosphoethyl-thiazole + 4-Amino-2-methyl-5-diphosphomethylpyrimidine ⇌ PPi + Thiamine phosphate  (cytosol)
   Genes: 1423790_._3_._peg_._778